# De Novo Triacylglycerol Biosynthesis TG(i-21:0/16:0/i-12:0) (SMP0107646, PW108687)

Organism: Rattus norvegicus
Category: Metabolic

## Description
A triglyceride (TG, triacylglycerol, TAG, or triacylglyceride) is an ester derived from glycerol and three fatty acids. Triglycerides are the main constituents of body fat in humans and other animals, as well as vegetable fat. They are also present in the blood to enable the bidirectional transference of adipose fat and blood glucose from the liver, and are a major component of human skin oils (Wikipedia). De novo biosynthesis of triglycerides is also known as the phosphatidic acid pathway, and it is mainly associated with the liver and adipose tissue. All membrane-localized enzymes are coloured dark green in the image. First, dihydroxyacetone phosphate (or glycerone phosphate) from glycolysis is used by the cytosolic enzyme glycerol-3-phosphate dehydrogenase [NAD(+)] to synthesize sn-glycerol 3-phosphate. Second, the mitochondrial outer membrane enzyme glycerol-3-phosphate acyltransferase esterifies an acyl-group to the sn-1 position of sn-glycerol 3-phosphate to form 1-acyl-sn-glycerol 3-phosphate (lysophosphatidic acid or LPA). The next three steps are localized to the endoplasmic reticulum membrane. The enzyme 1-acyl-sn-glycerol-3-phosphate acyltransferase converts LPA into phosphatidic acid (1,2-diacyl-sn-glycerol 3-phosphate) by esterifying an acyl-group to the sn-2 position of the glycerol backbone. Next, magnesium-dependent phosphatidate phosphatase catalyzes the conversion of phosphatidic acid into diacylglycerol. Last, the enzyme diacylglycerol O-acyltransferase synthesizes triacylglycerol from diacylglycerol and a fatty acyl-CoA.

## Proteins
Glycerol-3-phosphate dehydrogenase [NAD(+)] (Gpd1l, D3ZAP9); Glycerol-3-phosphate acyltransferase 2, mitochondrial (Gpat2, D3ZI76); 1-acylglycerol-3-phosphate O-acyltransferase 1; Lipin 2; Diacylglycerol O-acyltransferase 1 (Dgat1, Q9ERM3)

## Metabolites
Coenzyme A; DG(i-21:0/16:0/0:0); Dihydroxyacetone phosphate; Glycerol 3-phosphate; Hydrogen Ion; Isododecanoyl-CoA; Isoheneicosanoyl-CoA; LPA(i-21:0/0:0); NAD; NADH; PA(i-21:0/16:0); Palmityl-CoA; Phosphate; TG(i-21:0/16:0/i-12:0); Water

## Reactions and transport
1. NADH + Dihydroxyacetone phosphate + Hydrogen Ion => NAD + Glycerol 3-phosphate; enzyme: Glycerol-3-phosphate dehydrogenase [NAD(+)], cytoplasmic (Gpd1l)
2. Isoheneicosanoyl-CoA + Glycerol 3-phosphate => Coenzyme A + LPA(i-21:0/0:0); enzyme: Glycerol-3-phosphate acyltransferase 2, mitochondrial (Gpat2)
3. Transport: LPA(i-21:0/0:0) [Mitochondrial Outer Membrane] => LPA(i-21:0/0:0) [Endoplasmic Reticulum Membrane]
4. Palmityl-CoA + LPA(i-21:0/0:0) => Coenzyme A + PA(i-21:0/16:0); enzyme: 1-acylglycerol-3-phosphate O-acyltransferase 1
5. Water + PA(i-21:0/16:0) => DG(i-21:0/16:0/0:0) + Phosphate; enzyme: Lipin 2
6. Isododecanoyl-CoA + DG(i-21:0/16:0/0:0) => Coenzyme A + TG(i-21:0/16:0/i-12:0); enzyme: Diacylglycerol O-acyltransferase (Dgat1)

## Linked pathways
Glycolysis via Dihydroxyacetone phosphate